Organism: Ferrimonas balearica DSM 9799
Category: Metabolite Pathway / Metabolic
Propagated by homology from SMP0653495

Description
The metabolism of 1-Acyl-sn-glycero-3-phosphoethanolamine compounds represents a tightly coordinated sequence of biosynthetic and degradative processes that connect lipid metabolism with central carbon pathways such as glycolysis. The pathway typically begins with the formation of glycerol 3-phosphate, generated through the NADPH-dependent reduction of dihydroxyacetone phosphate (DHAP) by glycerol-3-phosphate dehydrogenase, linking the lipid pathway to glycolytic intermediates. This glycerol 3-phosphate then serves as a foundational scaffold for phospholipid biosynthesis. In the first acylation step, glycerol-3-phosphate acyltransferase transfers an acyl group from a corresponding acyl-CoA (such as lauroyl-, myristoyl-, or palmitoyl-CoA) to the sn-1 position, producing a lysophosphatidic acid (LysoPA) species. A second acyl chain, typically unsaturated, is added at the sn-2 position by 1-acylglycerol-3-phosphate O-acyltransferase, forming a fully acylated phosphatidic acid (PA). This PA is then activated by CDP-diglyceride synthetase using cytidine triphosphate (CTP) to yield CDP-diacylglycerol (CDP-DG), a key intermediate in the biosynthesis of phospholipids. Through the action of phosphatidylserine synthase, L-serine is incorporated to form phosphatidylserine (PS), which is subsequently decarboxylated by phosphatidylserine decarboxylase to produce phosphatidylethanolamine (PE). This PE can then undergo N-acylation of its ethanolamine headgroup, catalyzed by phospholipase A1, which transfers an additional acyl group (often saturated) from an acyl-CoA to form 1-Acyl-sn-glycero-3-phosphoethanolamine (N-acyl-PE). At this point, the N-acyl-PE molecule may function as a membrane-associated signaling or structural lipid. However, it can also be routed back into central metabolism. Glycerophosphoryl diester phosphodiesterase hydrolyzes the compound to yield 1-acyl-sn-glycerol 3-phosphate, ethanolamine, and a proton. The liberated ethanolamine is further catabolized by ethanolamine ammonia-lyase, which converts it into acetaldehyde and ammonia. Acetaldehyde is then oxidized by acetaldehyde dehydrogenase in the presence of NAD⁺ and Coenzyme A to form acetyl-CoA, a core metabolic intermediate that feeds directly into the TCA cycle or glycolysis via the acetyl-CoA.

Pathway: 1-Acyl-sn-glycero-3-phosphoglycerol (N-C14:0) metabolism (SMP0708654)